One subsystem of SRR9205683.asm1 (Gibbons-Lab/2021_microbiome_course_data), a genome-scale metabolic model of an organism or community that the file does not name: 3 reactions and 3 genes.
The model file names no subsystems; reactions are grouped by the subsystem or pathway that their identifiers have in BiGG, VMH, KEGG or MetaCyc, so a group may be only a fragment of its pathway.

1. Benzoate CoA ligase, EC 6.2.1.25
   ATP + Benzoate + CoA + 4 H+ => AMP + Benzoyl-CoA + Diphosphate  (cytosol)
   Genes: k141_62_153

2. Benzoylsuccinyl-CoA thiolase
   CoA + 4 H+ + O-Succinylbenzoyl-CoA <=> Benzoyl-CoA + Succinyl-CoA  (cytosol)

3. 2-[hydroxy(phenyl)methyl]-succinyl-CoA dehydrogenase
   (Hydroxymethylphenyl)succinyl-CoA + NAD+ <=> H+ + NADH + O-Succinylbenzoyl-CoA  (cytosol)
   Genes: k141_36_49 and k141_70_3

Genes: k141_62_153, k141_36_49, k141_70_3

Subsystem: Aromatic Compound degradation